# Biosynthesis of nucleotide sugars - Biomaibacter acetigenes
KEGG pathway bacg01250
Organism: Biomaibacter acetigenes (Prokaryotes > Bacteria > Clostridia > Biomaibacter)
Genes are placed on KEGG's reference pathway by orthology. The organism may not use every step.
Only part of this genome's gene assignments is listed here.
Class: Pathway map

UDP-MurNAc biosynthesis, Fru-6P => UDP-MurNAc (module M00995, complete in this genome)
(1) D-Fructose 6-phosphate => D-Glucosamine 6-phosphate. L-Glutamine + D-Fructose 6-phosphate <=> L-Glutamate + D-Glucosamine 6-phosphate (R00768, EC 2.6.1.16). Catalysed by glutamine---fructose-6-phosphate transaminase (isomerizing): glmS (D2962_14670).
(2) D-Glucosamine 6-phosphate => alpha-D-Glucosamine 1-phosphate. alpha-D-Glucosamine 1-phosphate <=> D-Glucosamine 6-phosphate (R02060, EC 5.4.2.10). Catalysed by phosphoglucosamine mutase: D2962_14675.
(3) alpha-D-Glucosamine 1-phosphate => N-Acetyl-alpha-D-glucosamine 1-phosphate. Acetyl-CoA + alpha-D-Glucosamine 1-phosphate <=> CoA + N-Acetyl-alpha-D-glucosamine 1-phosphate (R05332, EC 2.3.1.157). Catalysed by bifunctional UDP-N-acetylglucosamine pyrophosphorylase / glucosamine-1-phosphate N-acetyltransferase: glmU (D2962_00525).
(4) N-Acetyl-alpha-D-glucosamine 1-phosphate => UDP-N-acetyl-alpha-D-glucosamine. UTP + N-Acetyl-alpha-D-glucosamine 1-phosphate <=> Diphosphate + UDP-N-acetyl-alpha-D-glucosamine (R00416, EC 2.7.7.23). Catalysed by bifunctional UDP-N-acetylglucosamine pyrophosphorylase / glucosamine-1-phosphate N-acetyltransferase: glmU.
(5) UDP-N-acetyl-alpha-D-glucosamine => UDP-N-acetyl-3-(1-carboxyvinyl)-D-glucosamine. Phosphoenolpyruvate + UDP-N-acetyl-alpha-D-glucosamine <=> UDP-N-acetyl-3-(1-carboxyvinyl)-D-glucosamine + Orthophosphate (R00660, EC 2.5.1.7). Catalysed by UDP-N-acetylglucosamine 1-carboxyvinyltransferase: murA (D2962_06735), murA (D2962_15275).
(6) UDP-N-acetyl-3-(1-carboxyvinyl)-D-glucosamine => UDP-N-acetylmuramate. UDP-N-acetylmuramate + NAD+ <=> UDP-N-acetyl-3-(1-carboxyvinyl)-D-glucosamine + NADH + H+ (R03191, EC 1.3.1.98). Catalysed by UDP-N-acetylmuramate dehydrogenase: murB (D2962_05440). Alternatively: UDP-N-acetylmuramate + NADP+ <=> UDP-N-acetyl-3-(1-carboxyvinyl)-D-glucosamine + NADPH + H+ (R03192, EC 1.3.1.98). Catalysed by UDP-N-acetylmuramate dehydrogenase: murB.

dTDP-L-Rha biosynthesis, Glc-1P => dTDP-L-Rha (module M00793, complete in this genome)
(1) D-Glucose 1-phosphate => dTDP-glucose. dTTP + D-Glucose 1-phosphate <=> Diphosphate + dTDP-glucose (R02328, EC 2.7.7.24). Catalysed by glucose-1-phosphate thymidylyltransferase: D2962_04295, D2962_13305.
(2) dTDP-glucose => dTDP-4-oxo-6-deoxy-D-glucose. dTDP-glucose <=> dTDP-4-oxo-6-deoxy-D-glucose + H2O (R06513, EC 4.2.1.46). Catalysed by dTDP-glucose 4,6-dehydratase: rfbB (D2962_04305).
(3) dTDP-4-oxo-6-deoxy-D-glucose <=> dTDP-4-dehydro-beta-L-rhamnose (R06514, EC 5.1.3.13). Catalysed by dTDP-4-dehydrorhamnose 3,5-epimerase: D2962_04300.
(4) dTDP-4-dehydro-beta-L-rhamnose => dTDP-L-rhamnose. dTDP-L-rhamnose + NADP+ <=> dTDP-4-dehydro-beta-L-rhamnose + NADPH + H+ (R02777, EC 1.1.1.133). Catalysed by dTDP-4-dehydrorhamnose reductase: rfbD (D2962_04310), D2962_04655, rfbD (D2962_13290).

UDP-Glc biosynthesis, Glc => UDP-Glc (module M00549, complete in this genome)
(1) alpha-D-Glucose => alpha-D-Glucose 6-phosphate. ATP + alpha-D-Glucose <=> ADP + alpha-D-Glucose 6-phosphate (R01786, EC 2.7.1.2). Catalysed by glucokinase: D2962_03080, D2962_11795, D2962_12690.
(2) alpha-D-Glucose 6-phosphate => D-Glucose 1-phosphate. D-Glucose 1-phosphate <=> alpha-D-Glucose 6-phosphate (R00959, EC 5.4.2.2). Catalysed by phosphomannomutase / phosphoglucomutase: D2962_05145, D2962_05265.
(3) D-Glucose 1-phosphate => UDP-glucose. UTP + D-Glucose 1-phosphate <=> Diphosphate + UDP-glucose (R00289, EC 2.7.7.9). Catalysed by UTP--glucose-1-phosphate uridylyltransferase: galU (D2962_12860).

GDP-Man biosynthesis, Fru-6P => GDP-Man (module M01000, complete in this genome)
(1) D-Fructose 6-phosphate <=> D-Mannose 6-phosphate. D-Mannose 6-phosphate <=> D-Fructose 6-phosphate (R00772, EC 5.3.1.8). Catalysed by glucose/mannose-6-phosphate isomerase: D2962_12680.
(2) D-Mannose 6-phosphate <=> D-Mannose 1-phosphate (R01818, EC 5.4.2.8). Catalysed by phosphomannomutase / phosphoglucomutase: D2962_05145, D2962_05265.
(3) D-Mannose 1-phosphate => GDP-mannose. GTP + D-Mannose 1-phosphate <=> Diphosphate + GDP-mannose (R00885, EC 2.7.7.13). Catalysed by mannose-1-phosphate guanylyltransferase: D2962_12610.

UDP-GalNAcA biosynthesis, UDP-GlcNAc => UDP-GalNAcA (module M01036, partly present)
(1) UDP-N-acetyl-alpha-D-glucosamine => UDP-N-acetyl-2-amino-2-deoxy-D-glucuronate. UDP-N-acetyl-alpha-D-glucosamine + 2 NAD+ + H2O <=> UDP-N-acetyl-2-amino-2-deoxy-D-glucuronate + 2 NADH + 2 H+ (R00421, EC 1.1.1.136). Catalysed by UDP-N-acetyl-D-glucosamine dehydrogenase: D2962_13285.
(2) UDP-N-acetyl-2-amino-2-deoxy-D-glucuronate <=> UDP-N-acetyl-D-galactosaminuronic acid (R08706, EC 5.1.3.45). Catalysed by UDP-N-acetylglucosamine/UDP-N-acetyl-alpha-D-glucosaminouronate 4-epimerase: D2962_13280.
(3) From the substrate of step 1: UDP-N-acetyl-alpha-D-glucosamine <=> UDP-N-acetyl-D-galactosamine (R00418, EC 5.1.3.7). Catalysed by UDP-N-acetylglucosamine/UDP-N-acetyl-alpha-D-glucosaminouronate 4-epimerase: D2962_13280.
(4) UDP-N-acetyl-D-galactosamine => UDP-N-acetyl-D-galactosaminuronic acid. Reaction R06894.

Further reactions
- UDP-glucose <=> UDP-alpha-D-galactose (R00291, EC 5.1.3.2). Catalysed by UDP-glucose 4-epimerase: galE (D2962_13240).
- alpha-D-Glucose 6-phosphate <=> D-Fructose 6-phosphate (R13199, EC 5.3.1.9). Catalysed by glucose/mannose-6-phosphate isomerase: D2962_12680.
- D-Fructose => D-Fructose 6-phosphate. ATP + D-Fructose <=> ADP + D-Fructose 6-phosphate (R00760, EC 2.7.1.4). Catalysed by fructokinase: D2962_01840.

Modules complete in this genome
- UDP-Glc biosynthesis, Glc => UDP-Glc (M00549)
- dTDP-L-Rha biosynthesis, Glc-1P => dTDP-L-Rha (M00793)
- UDP-GlcNAc biosynthesis, prokaryotes, Fru-6P => UDP-GlcNAc (M00909)
- UDP-MurNAc biosynthesis, Fru-6P => UDP-MurNAc (M00995)
- GDP-Man biosynthesis, Fru-6P => GDP-Man (M01000)
